Transport, extracellular in an organism or community that the file does not name
Subsystem of SRR9275086.asm1 (Gibbons-Lab/2021_microbiome_course_data), a genome-scale metabolic model of an organism or community that the file does not name. It holds 44 reactions and 27 genes.
The model file names no subsystems; reactions are grouped by the subsystem or pathway that their identifiers have in BiGG, VMH, KEGG or MetaCyc, so a group may be only a fragment of its pathway.

1. L arabinitol transport via passive diffusion (ABTt)
   L Arabinitol [extracellular space] <=> L Arabinitol [cytosol]

2. 4 aminobutyrate reversible transport in via proton symport (ABUTt2r)
   4-Aminobutanoate [extracellular space] + H+ [extracellular space] => 4-Aminobutanoate [cytosol] + H+ [cytosol]
   Genes: k141_11_133

3. Acetaldehyde reversible transport (ACALDt)
   Acetaldehyde [extracellular space] <=> Acetaldehyde [cytosol]
   Genes: none (spontaneous)

4. N-acetyl-D-mannosamine transport via PTS (ACMANApts)
   N-Acetyl-D-mannosamine [extracellular space] + Phosphoenolpyruvate [cytosol] => N-Acetyl-D-mannosamine 6-phosphate [cytosol] + Pyruvate [cytosol]
   Genes: k141_47_170

5. N-acetylneuraminate proton symport (ACNAMt2)
   N-Acetylneuraminate [extracellular space] + H+ [extracellular space] => N-Acetylneuraminate [cytosol] + H+ [cytosol]
   Genes: k141_43_4

6. 2 oxoglutarate reversible transport via symport (AKGt2r)
   2-Oxoglutarate [extracellular space] + H+ [extracellular space] => 2-Oxoglutarate [cytosol] + H+ [cytosol]
   Genes: k141_47_319 or k141_47_86

7. L alanine reversible transport via proton symport (ALAt2r)
   L-Alanine [extracellular space] + H+ [extracellular space] => L-Alanine [cytosol] + H+ [cytosol]
   Genes: k141_47_94

8. Alanine-Sodium symporter (ALAt4)
   L-Alanine [extracellular space] + Sodium [extracellular space] => L-Alanine [cytosol] + Sodium [cytosol]
   Genes: k141_47_301 or k141_47_498 or k141_47_94

9. L arganine reversible transport via proton symport (ARGt2r)
   L-Arginine [extracellular space] + H+ [extracellular space] => L-Arginine [cytosol] + H+ [cytosol]
   Genes: k141_11_133 or k141_47_498

10. ARGtiDF (ARGt5r)
   L-Arginine [extracellular space] <=> L-Arginine [cytosol]
   Genes: k141_47_301 or k141_47_498

11. Benzoate transport (diffusion) (BZt)
   Benzoate [extracellular space] <=> Benzoate [cytosol]
   Genes: none (spontaneous)

12. CO2 transporter via diffusion (CO2t)
   CO2 [extracellular space] <=> CO2 [cytosol]
   Genes: none (spontaneous)

13. Deoxycytidine transport in via proton symport (DCYTt2)
   Deoxycytidine [extracellular space] + H+ [extracellular space] => Deoxycytidine [cytosol] + H+ [cytosol]

14. Deoxyribose transport via ABC system (DRIBabc)
   ATP [cytosol] + Deoxyribose [extracellular space] + H2O [cytosol] => ADP [cytosol] + Deoxyribose [cytosol] + H+ [cytosol] + Phosphate [cytosol]
   Genes: k141_29_88

15. Ethanolamine transport via diffusion  extracellular (ETHAt)
   Ethanolamine [extracellular space] <=> Ethanolamine [cytosol]

16. Iron  II  transport (FE2t)
   Fe2+ [extracellular space] => Fe2+ [cytosol]
   Genes: k141_27_92 or k141_47_623

17. Glycoaldehydye reversible transport (GCALDt)
   Glycolaldehyde [extracellular space] <=> Glycolaldehyde [cytosol]

18. Glyceraldehyde facilitated diffusion (GLYALDt)
   D-Glyceraldehyde [extracellular space] <=> D-Glyceraldehyde [cytosol]
   Genes: k141_11_28

19. Glycolate transport via diffusion (GLYCLTt)
   Glycolate [extracellular space] <=> Glycolate [cytosol]

20. Glycerol transport via channel (GLYCt)
   Glycerol [cytosol] <=> Glycerol [extracellular space]
   Genes: k141_11_28

21. Glycine reversible transport via proton symport (GLYt2r)
   Glycine [extracellular space] + H+ [extracellular space] => Glycine [cytosol] + H+ [cytosol]
   Genes: k141_47_90 or k141_47_94

22. Guanine reversible transport via proton symport (GUAt2r)
   Guanine [extracellular space] + H+ [extracellular space] => Guanine [cytosol] + H+ [cytosol]
   Genes: k141_47_287

23. H2O transport via diffusion (H2Ot)
   H2O [extracellular space] <=> H2O [cytosol]
   Genes: k141_11_28 (can also be spontaneous)

24. Hypoxanthine reversible transport via proton symport (HXANt2r)
   H+ [extracellular space] + Hypoxanthine [extracellular space] => H+ [cytosol] + Hypoxanthine [cytosol]
   Genes: k141_47_287

25. Potassium reversible transport  via proton symport (Kt2r)
   H+ [extracellular space] + Potassium [extracellular space] => H+ [cytosol] + Potassium [cytosol]
   Genes: k141_48_31 or k141_48_32

26. L lysine reversible transport via proton symport (LYSt2r)
   H+ [extracellular space] + L-Lysine [extracellular space] => H+ [cytosol] + L-Lysine [cytosol]
   Genes: k141_11_133

27. LYStiDF (LYSt5r)
   L-Lysine [extracellular space] <=> L-Lysine [cytosol]
   Genes: k141_11_133 or k141_47_301 or k141_47_498

28. Maltotetraose transport via ABC system (MALTTTRabc), EC 3.6.3
   ATP [cytosol] + H2O [cytosol] + Maltotetraose [extracellular space] => ADP [cytosol] + H+ [cytosol] + Maltotetraose [cytosol] + Phosphate [cytosol]
   Genes: k141_13_40 and k141_13_41

29. Maltose transport in via proton symport (MALTt2)
   H+ [extracellular space] + Maltose [extracellular space] => H+ [cytosol] + Maltose [cytosol]
   Genes: k141_43_4

30. D mannose transport in via proton symport (MANt2)
   H+ [extracellular space] + D-Mannose [extracellular space] => H+ [cytosol] + D-Mannose [cytosol]
   Genes: k141_13_16 or k141_28_258 or k141_43_4

31. Sodium proton antiporter  HNA is 11 (NAt3_1)
   H+ [extracellular space] + Sodium [cytosol] => H+ [cytosol] + Sodium [extracellular space]
   Genes: k141_43_46 or k141_47_597 or k141_47_92

32. Ammonia reversible transport (NH4t)
   Ammonium [extracellular space] <=> Ammonium [cytosol]
   Genes: k141_47_121

33. Nmntp (NMNTP)
   H+ [extracellular space] + NMN [extracellular space] => H+ [cytosol] + NMN [cytosol]

34. Octadecenoate  n C181  transport in via uniport (OCDCEAt)
   Octadecenoate (n-C18:1) [extracellular space] <=> Octadecenoate (n-C18:1) [cytosol]

35. L proline reversible transport via proton symport (PROt2r)
   H+ [extracellular space] + L-Proline [extracellular space] => H+ [cytosol] + L-Proline [cytosol]
   Genes: k141_47_35 or k141_47_90

36. Na+/Proline-L symporter (PROt4)
   Sodium [extracellular space] + L-Proline [extracellular space] => Sodium [cytosol] + L-Proline [cytosol]
   Genes: k141_47_35

37. Spermidine transport in via proton antiport (SPMDt3i)
   H+ [extracellular space] + Spermidine [cytosol] => H+ [cytosol] + Spermidine [extracellular space]

38. Sucrose transport in via proton symport (SUCRt2)
   H+ [extracellular space] + Sucrose [extracellular space] => H+ [cytosol] + Sucrose [cytosol]
   Genes: k141_43_4

39. Uracil transport via facilated diffusion (URAt)
   Uracil [extracellular space] <=> Uracil [cytosol]
   Genes: k141_47_641

40. Urea transport via facilitate diffusion (UREAt)
   Urea [extracellular space] <=> Urea [cytosol]
   Genes: k141_11_28

41. D xylose reversible transport (XYLt)
   D-Xylose [extracellular space] <=> D-Xylose [cytosol]
   Genes: k141_28_258 or k141_42_3

42. Ornithine transport via diffusion (ORNt)
   Ornithine [extracellular space] <=> Ornithine [cytosol]
   Genes: k141_47_301 or k141_47_498

43. Putrescine/ornithine antiporter (PTRCORNt7)
   Ornithine [cytosol] + Putrescine [extracellular space] <=> Ornithine [extracellular space] + Putrescine [cytosol]
   Genes: k141_47_301

44. Orntithine reversible transport in via proton symport (ORNt2r)
   H+ [extracellular space] + Ornithine [extracellular space] => H+ [cytosol] + Ornithine [cytosol]
   Genes: k141_11_133

Genes: k141_11_133, k141_47_170, k141_43_4, k141_47_319, k141_47_86, k141_47_94, k141_47_301, k141_47_498, k141_29_88, k141_27_92, k141_47_623, k141_11_28, k141_47_90, k141_47_287, k141_48_31, k141_48_32, k141_13_40, k141_13_41, k141_13_16, k141_28_258, k141_43_46, k141_47_597, k141_47_92, k141_47_121, k141_47_35, k141_47_641, k141_42_3